PS (uditakankananonononono/mega27-02-virtual-cell): Transport of unknown mechanism
Organism: an organism or community that the file does not name
3 reactions.
The model file names no subsystems; reactions are grouped by the subsystem or pathway that their identifiers have in BiGG, VMH, KEGG or MetaCyc, so a group may be only a fragment of its pathway.

- 2,3-Dihydroxybenzoate [cytosol] + H+ [cytosol] → 2,3-dihydroxybenzoate [extracellular space]. DH23t, no gene assigned.
Boundary reactions, extracellular space, leaves the system: 2-Aminoethylphosphonate.
Boundary reactions, cytosol, both ways: Biotin.